A KEGG organism pathway
Organism: Streptomyces albidicamelliae (Prokaryotes > Bacteria > Actinomycetota > Streptomyces)
Derived from the reference map by orthology, which does not show that the pathway is active here.
Only part of this genome's gene assignments is listed here.

Reactions
Nitrite => Ammonia. Ammonia + 3 NAD+ + 2 H2O <=> Nitrite + 3 NADH + 3 H+ (R00787, EC 1.7.1.15). Catalysed by nitrite reductase (NADH) large subunit: nirB (N8I86_13650); nitrite reductase (NADH) small subunit: nirD (N8I86_13655).

This pathway is Nitrogen cycle - Streptomyces albidicamelliae.
KEGG pathway sabd01310
Class: Pathway map

This map is essentially the same as map00910 Nitrogen metabolism, but an emphasis here is how chemical compounds are transformed as a biogeochemical cycle and how different microorganisms are involved in specific transformation processes represented by KEGG module M numbers. They include: nitrogen fixation of converting atmospheric nitrogen to ammonia by diazotrophs, such as Rhizobium and Klebsiella, nitrification or oxidation of ammonia to nitrite and nitrate by denitrifying bacteria, such as Nitrosospira, denitrification or reduction of nitrate ultimately to molecular nitrogen by denitrifying bacteria, such as Pseudomonas, dissimilatory nitrate reduction from nitrate to ammonia by many bacteria including Enterobacteria, and annamox or anaerobic ammonium oxidation for conversion of nitrite and ammonium ion directly to molecular nitrogen by certain Planctomycetota. In the nitrogen cycle, eukaryotes are involved only in the energy-consuming assimilatory nitrate reduction. More details of organism groups responsible for each transformation step can be viewed from Taxonomy mapping.
